Biosynthesis of nucleotide sugars - Bradyrhizobium sp. SK17
KEGG pathway brk01250
Organism: Bradyrhizobium sp. SK17 (Prokaryotes > Bacteria > Alphaproteobacteria > Bradyrhizobium)
Genes are placed on KEGG's reference pathway by orthology. The organism may not use every step.
Class: Pathway map

UDP-ManNAc3NAcA biosynthesis, UDP-GlcNAc => UDP-ManNAc3NAcA (module M01035, complete in this genome):
1. UDP-N-acetyl-alpha-D-glucosamine => UDP-N-acetyl-2-amino-2-deoxy-D-glucuronate. UDP-N-acetyl-alpha-D-glucosamine + 2 NAD+ + H2O <=> UDP-N-acetyl-2-amino-2-deoxy-D-glucuronate + 2 NADH + 2 H+ (R00421, EC 1.1.1.136). Catalysed by UDP-N-acetyl-D-glucosamine dehydrogenase: CWS35_31805.
2. UDP-N-acetyl-2-amino-2-deoxy-D-glucuronate => UDP-2-acetamido-2-deoxy-alpha-D-ribo-hex-3-uluronate. UDP-N-acetyl-2-amino-2-deoxy-D-glucuronate + NAD+ <=> UDP-2-acetamido-2-deoxy-alpha-D-ribo-hex-3-uluronate + NADH + H+ (R10140, EC 1.1.1.335). Catalysed by UDP-N-acetyl-2-amino-2-deoxyglucuronate dehydrogenase: CWS35_31850; UDP-N-acetyl-2-amino-2-deoxyglucuronate dehydrogenase: CWS35_31765.
3. UDP-2-acetamido-2-deoxy-alpha-D-ribo-hex-3-uluronate => UDP-2-acetamido-3-amino-2,3-dideoxy-alpha-D-glucuronate. UDP-2-acetamido-2-deoxy-alpha-D-ribo-hex-3-uluronate + L-Glutamate <=> UDP-2-acetamido-3-amino-2,3-dideoxy-alpha-D-glucuronate + 2-Oxoglutarate (R10141, EC 2.6.1.98). Catalysed by UDP-2-acetamido-2-deoxy-ribo-hexuluronate aminotransferase: CWS35_31490.
4. UDP-2-acetamido-3-amino-2,3-dideoxy-alpha-D-glucuronate => UDP-2,3-diacetamido-2,3-dideoxy-alpha-D-glucuronate. Acetyl-CoA + UDP-2-acetamido-3-amino-2,3-dideoxy-alpha-D-glucuronate <=> CoA + UDP-2,3-diacetamido-2,3-dideoxy-alpha-D-glucuronate (R10100, EC 2.3.1.201). Catalysed by UDP-2-acetamido-3-amino-2,3-dideoxy-glucuronate N-acetyltransferase: CWS35_31845.
5. UDP-2,3-diacetamido-2,3-dideoxy-alpha-D-glucuronate <=> UDP-2,3-diacetamido-2,3-dideoxy-alpha-D-mannuronate (R09600, EC 5.1.3.23). Catalysed by UDP-GlcNAc3NAcA epimerase: CWS35_31810.

dTDP-L-Rha biosynthesis, Glc-1P => dTDP-L-Rha (module M00793, complete in this genome):
1. D-Glucose 1-phosphate => dTDP-glucose. dTTP + D-Glucose 1-phosphate <=> Diphosphate + dTDP-glucose (R02328, EC 2.7.7.24). Catalysed by glucose-1-phosphate thymidylyltransferase: rfbA (CWS35_18940), rfbA (CWS35_35970).
2. dTDP-glucose => dTDP-4-oxo-6-deoxy-D-glucose. dTDP-glucose <=> dTDP-4-oxo-6-deoxy-D-glucose + H2O (R06513, EC 4.2.1.46). Catalysed by dTDP-glucose 4,6-dehydratase: rfbB (CWS35_18935), rfbB (CWS35_35975).
3. dTDP-4-oxo-6-deoxy-D-glucose <=> dTDP-4-dehydro-beta-L-rhamnose (R06514, EC 5.1.3.13). Catalysed by dTDP-4-dehydrorhamnose 3,5-epimerase: rfbC (CWS35_18945).
4. dTDP-4-dehydro-beta-L-rhamnose => dTDP-L-rhamnose. dTDP-L-rhamnose + NADP+ <=> dTDP-4-dehydro-beta-L-rhamnose + NADPH + H+ (R02777, EC 1.1.1.133). Catalysed by dTDP-4-dehydrorhamnose reductase: rfbD (CWS35_18950).

UDP-Glc biosynthesis, Glc => UDP-Glc (module M00549, complete in this genome):
1. alpha-D-Glucose => alpha-D-Glucose 6-phosphate. Polyphosphate + alpha-D-Glucose <=> Polyphosphate + alpha-D-Glucose 6-phosphate (R02189, EC 2.7.1.63). Catalysed by polyphosphate glucokinase: CWS35_22860.
2. alpha-D-Glucose 6-phosphate => D-Glucose 1-phosphate. D-Glucose 1-phosphate <=> alpha-D-Glucose 6-phosphate (R00959, EC 5.4.2.2). Catalysed by phosphoglucomutase: CWS35_35570; phosphomannomutase / phosphoglucomutase: CWS35_09245.
3. D-Glucose 1-phosphate => UDP-glucose. UTP + D-Glucose 1-phosphate <=> Diphosphate + UDP-glucose (R00289, EC 2.7.7.9). Catalysed by UTP--glucose-1-phosphate uridylyltransferase: galU (CWS35_01820).

UDP-Xyl/L-Ara biosynthesis, UDP-Glc => UDP-Xyl => UDP-L-Ala (module M00997, complete in this genome):
1. UDP-glucose => UDP-glucuronate. UDP-glucose + H2O + 2 NAD+ <=> UDP-glucuronate + 2 NADH + 2 H+ (R00286, EC 1.1.1.22). Catalysed by UDPglucose 6-dehydrogenase: CWS35_18955.
2. UDP-glucuronate => UDP-D-xylose. UDP-glucuronate <=> UDP-D-xylose + CO2 (R01384, EC 4.1.1.35). Catalysed by UDP-glucuronate decarboxylase: CWS35_20115.
3. UDP-D-xylose <=> UDP-L-arabinose. UDP-L-arabinose <=> UDP-D-xylose (R01473, EC 5.1.3.5). Catalysed by UDP-arabinose 4-epimerase: galE (CWS35_18990).

GDP-Man biosynthesis, Fru-6P => GDP-Man (module M01000, complete in this genome):
1. D-Fructose 6-phosphate <=> D-Mannose 6-phosphate. D-Mannose 6-phosphate <=> D-Fructose 6-phosphate (R00772, EC 5.3.1.8). Catalysed by mannose-1-phosphate guanylyltransferase / mannose-6-phosphate isomerase: CWS35_31500.
2. D-Mannose 6-phosphate <=> D-Mannose 1-phosphate (R01818, EC 5.4.2.8). Catalysed by phosphomannomutase / phosphoglucomutase: CWS35_09245.
3. D-Mannose 1-phosphate => GDP-mannose. GTP + D-Mannose 1-phosphate <=> Diphosphate + GDP-mannose (R00885, EC 2.7.7.13). Catalysed by mannose-1-phosphate guanylyltransferase / mannose-6-phosphate isomerase: CWS35_31500.

GDP-L-Fuc biosynthesis, GDP-Man => GDP-L-Fuc (module M01016, complete in this genome):
1. GDP-mannose => GDP-4-dehydro-6-deoxy-D-mannose. GDP-mannose <=> GDP-4-dehydro-6-deoxy-D-mannose + H2O (R00888, EC 4.2.1.47). Catalysed by GDPmannose 4,6-dehydratase: gmd (CWS35_31695).
2. GDP-4-dehydro-6-deoxy-D-mannose => GDP-L-fucose. GDP-L-fucose + NADP+ <=> GDP-4-dehydro-6-deoxy-D-mannose + NADPH + H+ (R05692, EC 1.1.1.271). Catalysed by GDP-L-fucose synthase: CWS35_31690.

UDP-MurNAc biosynthesis, Fru-6P => UDP-MurNAc (module M00995, partly present):
1. D-Fructose 6-phosphate => D-Glucosamine 6-phosphate. Reaction R00768. No gene is listed for this step.
2. D-Glucosamine 6-phosphate => alpha-D-Glucosamine 1-phosphate. alpha-D-Glucosamine 1-phosphate <=> D-Glucosamine 6-phosphate (R02060, EC 5.4.2.10). Catalysed by phosphoglucosamine mutase: CWS35_12550.
3. alpha-D-Glucosamine 1-phosphate => N-Acetyl-alpha-D-glucosamine 1-phosphate. Acetyl-CoA + alpha-D-Glucosamine 1-phosphate <=> CoA + N-Acetyl-alpha-D-glucosamine 1-phosphate (R05332, EC 2.3.1.157). Catalysed by bifunctional UDP-N-acetylglucosamine pyrophosphorylase / glucosamine-1-phosphate N-acetyltransferase: glmU (CWS35_24230).
4. N-Acetyl-alpha-D-glucosamine 1-phosphate => UDP-N-acetyl-alpha-D-glucosamine. UTP + N-Acetyl-alpha-D-glucosamine 1-phosphate <=> Diphosphate + UDP-N-acetyl-alpha-D-glucosamine (R00416, EC 2.7.7.23). Catalysed by bifunctional UDP-N-acetylglucosamine pyrophosphorylase / glucosamine-1-phosphate N-acetyltransferase: glmU.
5. UDP-N-acetyl-alpha-D-glucosamine => UDP-N-acetyl-3-(1-carboxyvinyl)-D-glucosamine. Phosphoenolpyruvate + UDP-N-acetyl-alpha-D-glucosamine <=> UDP-N-acetyl-3-(1-carboxyvinyl)-D-glucosamine + Orthophosphate (R00660, EC 2.5.1.7). Catalysed by UDP-N-acetylglucosamine 1-carboxyvinyltransferase: murA (CWS35_05180).
6. UDP-N-acetyl-3-(1-carboxyvinyl)-D-glucosamine => UDP-N-acetylmuramate. UDP-N-acetylmuramate + NAD+ <=> UDP-N-acetyl-3-(1-carboxyvinyl)-D-glucosamine + NADH + H+ (R03191, EC 1.3.1.98). Catalysed by UDP-N-acetylmuramate dehydrogenase: CWS35_33565. Alternatively: UDP-N-acetylmuramate + NADP+ <=> UDP-N-acetyl-3-(1-carboxyvinyl)-D-glucosamine + NADPH + H+ (R03192, EC 1.3.1.98). Catalysed by UDP-N-acetylmuramate dehydrogenase: CWS35_33565.

ADP-LDmanHep biosynthesis, sedoheptulose-7P => ADP-LDmanHep (module M00064, partly present):
1. Sedoheptulose 7-phosphate => D-glycero-beta-D-manno-Heptose 7-phosphate. Reaction R05645. No gene is listed for this step.
2. D-glycero-beta-D-manno-Heptose 7-phosphate => D-glycero-beta-D-manno-Heptose 1,7-bisphosphate. ATP + D-glycero-beta-D-manno-Heptose 7-phosphate <=> ADP + D-glycero-beta-D-manno-Heptose 1,7-bisphosphate (R05646, EC 2.7.1.167). Catalysed by D-beta-D-heptose 7-phosphate kinase / D-beta-D-heptose 1-phosphate adenosyltransferase: CWS35_31535.
3. D-glycero-beta-D-manno-Heptose 1,7-bisphosphate => D-glycero-beta-D-manno-Heptose 1-phosphate. D-glycero-beta-D-manno-Heptose 1,7-bisphosphate + H2O <=> D-glycero-beta-D-manno-Heptose 1-phosphate + Orthophosphate (R05647, EC 3.1.3.82). Catalysed by D-glycero-D-manno-heptose 1,7-bisphosphate phosphatase: CWS35_31750.
4. D-glycero-beta-D-manno-Heptose 1-phosphate => ADP-D-glycero-beta-D-manno-heptose. ATP + D-glycero-beta-D-manno-Heptose 1-phosphate <=> Diphosphate + ADP-D-glycero-beta-D-manno-heptose (R05644, EC 2.7.7.70). Catalysed by D-beta-D-heptose 7-phosphate kinase / D-beta-D-heptose 1-phosphate adenosyltransferase: CWS35_31535.
5. ADP-D-glycero-beta-D-manno-heptose <=> ADP-L-glycero-beta-D-manno-heptose (R05176, EC 5.1.3.20). Catalysed by ADP-L-glycero-D-manno-heptose 6-epimerase: rfaD (CWS35_31540).

CMP-KDO biosynthesis, ribulose-5P => CMP-KDO (module M00063, partly present):
1. D-Ribulose 5-phosphate => D-Arabinose 5-phosphate. D-Arabinose 5-phosphate <=> D-Ribulose 5-phosphate (R01530, EC 5.3.1.13). Catalysed by arabinose-5-phosphate isomerase: CWS35_01140.
2. D-Arabinose 5-phosphate => 3-Deoxy-D-manno-octulosonate 8-phosphate. 3-Deoxy-D-manno-octulosonate 8-phosphate + Orthophosphate <=> Phosphoenolpyruvate + D-Arabinose 5-phosphate + H2O (R03254, EC 2.5.1.55). Catalysed by 2-dehydro-3-deoxyphosphooctonate aldolase (KDO 8-P synthase): CWS35_25635.
3. 3-Deoxy-D-manno-octulosonate 8-phosphate => 3-Deoxy-D-manno-octulosonate. Reaction R03350. No gene is listed for this step.
4. 3-Deoxy-D-manno-octulosonate => CMP-3-deoxy-D-manno-octulosonate. CTP + 3-Deoxy-D-manno-octulosonate <=> Diphosphate + CMP-3-deoxy-D-manno-octulosonate (R03351, EC 2.7.7.38). Catalysed by 3-deoxy-manno-octulosonate cytidylyltransferase (CMP-KDO synthetase): CWS35_02320.

UDP-MurNAc biosynthesis, anhMurNAc => UDP-MurNAc (module M00996, partly present):
1. 1,6-Anhydro-N-acetyl-beta-muramate => N-Acetylmuramic acid 6-phosphate. ATP + 1,6-Anhydro-N-acetyl-beta-muramate + H2O <=> ADP + N-Acetylmuramic acid 6-phosphate (R12755, EC 2.7.1.170). Catalysed by anhydro-N-acetylmuramic acid kinase: CWS35_23200.
2. N-Acetylmuramic acid 6-phosphate => N-Acetylmuramate. Reaction R11785. No gene is listed for this step.
3. N-Acetylmuramate => N-Acetylmuramic acid alpha-1-phosphate. N-Acetylmuramate + ATP <=> N-Acetylmuramic acid alpha-1-phosphate + ADP (R11024, EC 2.7.1.221). Catalysed by N-acetylmuramate 1-kinase: CWS35_05540.
4. N-Acetylmuramic acid alpha-1-phosphate => UDP-N-acetylmuramate. N-Acetylmuramic acid alpha-1-phosphate + UTP <=> UDP-N-acetylmuramate + Diphosphate (R11025, EC 2.7.7.99). Catalysed by N-acetyl-alpha-D-muramate 1-phosphate uridylyltransferase: CWS35_05550.

Further reactions:
* D-glycero-alpha-D-manno-Heptose 1,7-bisphosphate => D-glycero-alpha-D-manno-Heptose 1-phosphate. D-glycero-alpha-D-manno-Heptose 1,7-bisphosphate + H2O <=> D-glycero-alpha-D-manno-Heptose 1-phosphate + Orthophosphate (R09771, EC 3.1.3.83). Catalysed by D-glycero-D-manno-heptose 1,7-bisphosphate phosphatase: CWS35_31750.
* UDP-glucuronate <=> UDP-D-galacturonate (R01385, EC 5.1.3.6). Catalysed by UDP-glucuronate 4-epimerase: CWS35_18750.
* UDP-N-acetyl-alpha-D-glucosamine <=> UDP-N-acetyl-D-mannosamine (R00420, EC 5.1.3.14). Catalysed by UDP-N-acetylglucosamine 2-epimerase (non-hydrolysing): CWS35_36165.
* UDP-glucose <=> UDP-alpha-D-galactose (R00291, EC 5.1.3.2). Catalysed by UDP-glucose 4-epimerase: galE (CWS35_31555), CWS35_31820, CWS35_31825, CWS35_31885.
* D-Glucose 1-phosphate => ADP-glucose. ATP + D-Glucose 1-phosphate <=> Diphosphate + ADP-glucose (R00948, EC 2.7.7.27). Catalysed by glucose-1-phosphate adenylyltransferase: glgC (CWS35_15005).
* GDP-mannose => GDP-D-mannuronate. GDP-mannose + H2O + 2 NAD+ <=> GDP-D-mannuronate + 2 NADH + 2 H+ (R00880, EC 1.1.1.132). Catalysed by GDP-mannose 6-dehydrogenase: CWS35_18850.
* alpha-D-Glucose 6-phosphate <=> D-Fructose 6-phosphate (R13199, EC 5.3.1.9). Catalysed by transaldolase / glucose-6-phosphate isomerase: tal (CWS35_34410).
* N-Acetyl-D-glucosamine => N-Acetyl-alpha-D-glucosamine 1-phosphate. N-Acetyl-D-glucosamine + ATP <=> N-Acetyl-alpha-D-glucosamine 1-phosphate + ADP (R08968, EC 2.7.1.162, 2.7.1.-). Catalysed by N-acetylmuramate 1-kinase: CWS35_05540.
* D-Fructose => D-Fructose 6-phosphate. ATP + D-Fructose <=> ADP + D-Fructose 6-phosphate (R00760, EC 2.7.1.4). Catalysed by fructokinase: CWS35_35735.

Modules complete in this genome:
* UDP-Glc biosynthesis, Glc => UDP-Glc (M00549)
* dTDP-L-Rha biosynthesis, Glc-1P => dTDP-L-Rha (M00793)
* GDP-L-Fuc biosynthesis, GDP-Man => GDP-L-Fuc (M01016)
* UDP-Xyl/L-Ara biosynthesis, UDP-Glc => UDP-Xyl => UDP-L-Ala (M00997)
* UDP-GlcA/GalA biosynthesis, UDP-Glc => UDP-GlcA => UDP-GalA (M00999)
* UDP-ManNAc3NAcA biosynthesis, UDP-GlcNAc => UDP-ManNAc3NAcA (M01035)
* GDP-Man biosynthesis, Fru-6P => GDP-Man (M01000)
